One subsystem of GCF_000203855.3_ASM20385v3_genomic (zimmmermann-kogadeeva-group/GEMsembler), a genome-scale metabolic model of an organism or community that the file does not name: 5 reactions and 5 genes.

reaction | equation | compartment | EC | gene rule | PMID
5-phosphoribosylamine:diphosphate phospho-alpha-D-ribosyltransferase (glutamate-amidating) | H2O + PRPP + L-Glutamine → PPi + H+ + L-Glutamate + 5-Phosphoribosylamine | cytosol | 2.4.2.14 | NC_004567.2_2424463_2423108 | -
5-Phospho-D-ribosylamine:glycine ligase (ADP-forming) | ATP + Glycine + 5-Phosphoribosylamine → Phosphate + H+ + ADP + GAR | cytosol | 6.3.4.13, 6.3.1.3 | NC_004567.2_2419889_2418660 | -
10-Formyltetrahydrofolate:5'-phosphoribosylglycinamide formyltransferase | 10-Formyltetrahydrofolate + GAR ⇌ H+ + Tetrahydrofolate + N-Formyl-GAR | cytosol | 2.1.2.2 | - | -
5'-Phosphoribosylformylglycinamide:L-glutamine amido-ligase (ADP-forming) | H2O + ATP + L-Glutamine + N-Formyl-GAR → Phosphate + H+ + ADP + L-Glutamate + 5'-Phosphoribosylformylglycinamidine | cytosol | 6.3.5.3 | NC_004567.2_2426667_2424484 and NC_004567.2_2427370_2426717 | -
2-(Formamido)-N1-(5-phosphoribosyl)acetamidine cyclo-ligase (ADP-forming) | ATP + 5'-Phosphoribosylformylglycinamidine → Phosphate + H+ + ADP + AIR | cytosol | 6.3.3.1 | NC_004567.2_2423045_2422059 | -

Subsystem: 5-aminoimidazole ribonucleotide biosynthesis I